A KEGG organism pathway
Organism: Pandoraea vervacti (Prokaryotes > Bacteria > Betaproteobacteria > Pandoraea) (part 2 of 3)
The steps and any description are KEGG's general ones. This genome's genes are matched to them by orthology.

Further reactions
L-Lysine <=> D-Lysine (R00460, EC 5.1.1.10). Catalysed by amino-acid racemase: UC34_15390.
D-Lysine <=> 6-Amino-2-oxohexanoate (R13034). Catalysed by D-lysine oxidase: UC34_00400.
Delta1-Piperideine-2-carboxylate <=> L-Pipecolate. L-Pipecolate + NADP+ <=> Delta1-Piperideine-2-carboxylate + NADPH + H+ (R02203, EC 1.5.1.1). Catalysed by 1-piperideine-2-carboxylate/1-pyrroline-2-carboxylate reductase [NAD(P)H]: UC34_24400.
L-2-Aminoadipate 6-semialdehyde <=> L-2-Aminoadipate (R13037). Catalysed by L-aminoadipate-semialdehyde dehydrogenase: UC34_03325.
p-Tolualdehyde <=> Toluate. p-Tolualdehyde + NADP+ + H2O <=> Toluate + NADPH + H+ (R05289, EC 1.2.1.28). Catalysed by benzaldehyde dehydrogenase (NAD): UC34_01345.
2-Methylbenzaldehyde <=> o-Toluate. 2-Methylbenzaldehyde + NADP+ + H2O <=> o-Toluate + NADPH + H+ (R05663, EC 1.2.1.28). Catalysed by benzaldehyde dehydrogenase (NAD): UC34_01345.
3-Methylbenzaldehyde <=> m-Methylbenzoate. 3-Methylbenzaldehyde + NADP+ + H2O <=> m-Methylbenzoate + NADPH + H+ (R05664, EC 1.2.1.28). Catalysed by benzaldehyde dehydrogenase (NAD): UC34_01345.
Acetyl phosphate <=> Acetyl-CoA. Acetyl-CoA + Orthophosphate <=> CoA + Acetyl phosphate (R00230, EC 2.3.1.8). Catalysed by phosphate acetyltransferase: UC34_04020.
Acetate <=> Acetyl-CoA. ATP + Acetate + CoA <=> AMP + Diphosphate + Acetyl-CoA (R00235, EC 6.2.1.1). Catalysed by acetyl-CoA synthetase: UC34_04915, UC34_07590, UC34_14590, UC34_15325.
10-Formyltetrahydrofolate <=> 5,10-Methenyltetrahydrofolate. 5,10-Methenyltetrahydrofolate + H2O <=> 10-Formyltetrahydrofolate + H+ (R01655, EC 3.5.4.9). Catalysed by methylenetetrahydrofolate dehydrogenase (NADP+) / methenyltetrahydrofolate cyclohydrolase: UC34_09915.
5,10-Methenyltetrahydrofolate <=> 5,10-Methylenetetrahydrofolate. 5,10-Methylenetetrahydrofolate + NADP+ <=> 5,10-Methenyltetrahydrofolate + NADPH (R01220, EC 1.5.1.5). Catalysed by methylenetetrahydrofolate dehydrogenase (NADP+) / methenyltetrahydrofolate cyclohydrolase: UC34_09915.
5,10-Methylenetetrahydrofolate <=> 5-Methyltetrahydrofolate. 5-Methyltetrahydrofolate + NAD+ <=> 5,10-Methylenetetrahydrofolate + NADH + H+ (R07168, EC 1.5.1.54). Catalysed by methylenetetrahydrofolate reductase (NADH): UC34_01510.
Naphthalene <=> cis-1,2-Dihydronaphthalene-1,2-diol. Naphthalene + Oxygen + NADH + H+ <=> cis-1,2-Dihydronaphthalene-1,2-diol + NAD+ (R02968, EC 1.14.12.12). Catalysed by naphthalene 1,2-dioxygenase ferredoxin component: UC34_07200, UC34_19325; naphthalene 1,2-dioxygenase ferredoxin reductase component: UC34_19340.
(2R)-3-Sulfolactate <=> 3-Sulfopyruvate. (2R)-3-Sulfolactate + NAD+ <=> 3-Sulfopyruvate + NADH + H+ (R07136, EC 1.1.1.37). Catalysed by malate dehydrogenase: UC34_09340.
L-Aspartate <=> 4-Phospho-L-aspartate. ATP + L-Aspartate <=> ADP + 4-Phospho-L-aspartate (R00480, EC 2.7.2.4). Catalysed by aspartate kinase: UC34_09595.
4-Phospho-L-aspartate <=> L-Aspartate 4-semialdehyde. L-Aspartate 4-semialdehyde + Orthophosphate + NADP+ <=> 4-Phospho-L-aspartate + NADPH + H+ (R02291, EC 1.2.1.11). Catalysed by aspartate-semialdehyde dehydrogenase: UC34_09400.
3,4-Dihydroxyphenylacetate <=> 2-Hydroxy-5-carboxymethylmuconate semialdehyde. 3,4-Dihydroxyphenylacetate + Oxygen <=> 2-Hydroxy-5-carboxymethylmuconate semialdehyde (R03303, EC 1.13.11.15). Catalysed by 3,4-dihydroxyphenylacetate 2,3-dioxygenase: UC34_23080.
2,3-Dihydroxy-p-cumate <=> 2-Hydroxy-3-carboxy-6-oxo-7-methylocta-2,4-dienoate. 2,3-Dihydroxy-p-cumate + Oxygen <=> 2-Hydroxy-3-carboxy-6-oxo-7-methylocta-2,4-dienoate (R05248, EC 1.13.11.-). Catalysed by 2,3-dihydroxy-p-cumate/2,3-dihydroxybenzoate 3,4-dioxygenase: UC34_03370.
2-Hydroxy-3-carboxy-6-oxo-7-methylocta-2,4-dienoate <=> 2-Hydroxy-6-oxo-7-methylocta-2,4-dienoate. 2-Hydroxy-3-carboxy-6-oxo-7-methylocta-2,4-dienoate <=> 2-Hydroxy-6-oxo-7-methylocta-2,4-dienoate + CO2 (R05377, EC 4.1.1.-). Catalysed by HCOMODA/2-hydroxy-3-carboxy-muconic semialdehyde decarboxylase: UC34_03375.
2-Dehydro-3-deoxy-D-gluconate <=> 2-Dehydro-3-deoxy-6-phospho-D-gluconate. ATP + 2-Dehydro-3-deoxy-D-gluconate <=> ADP + 2-Dehydro-3-deoxy-6-phospho-D-gluconate (R01541, EC 2.7.1.45). Catalysed by 2-dehydro-3-deoxygluconokinase: UC34_14310.
3-Oxopropanoate <=> Acetyl-CoA. 3-Oxopropanoate + CoA + NAD+ <=> Acetyl-CoA + CO2 + NADH + H+ (R00705, EC 1.2.1.18, 1.2.1.27). Catalysed by malonate-semialdehyde dehydrogenase (acetylating) / methylmalonate-semialdehyde dehydrogenase: UC34_16235, UC34_20655.
3-Oxopropanoate <=> Acetyl-CoA. 3-Oxopropanoate + CoA + NADP+ <=> Acetyl-CoA + CO2 + NADPH + H+ (R00706, EC 1.2.1.18). Catalysed by malonate-semialdehyde dehydrogenase (acetylating) / methylmalonate-semialdehyde dehydrogenase: UC34_16235, UC34_20655.
(S)-Malate <=> Pyruvate + CO2. (S)-Malate + NADP+ <=> Pyruvate + CO2 + NADPH + H+ (R00216, EC 1.1.1.40). Catalysed by malate dehydrogenase (oxaloacetate-decarboxylating)(NADP+): UC34_19110, UC34_21410, UC34_23295.
2-Oxo-2,3-dihydrofuran-5-acetate <=> 3-Oxoadipate. 2-Oxo-2,3-dihydrofuran-5-acetate + H2O <=> 3-Oxoadipate (R02991, EC 3.1.1.24). Catalysed by 3-oxoadipate enol-lactonase: UC34_02320, UC34_05465.
Benzaldehyde <=> Benzoate. Benzaldehyde + NAD+ + H2O <=> Benzoate + NADH + H+ (R01419, EC 1.2.1.28). Catalysed by benzaldehyde dehydrogenase (NAD): UC34_01345.
4,5-Dihydroxyphthalate <=> 3,4-Dihydroxybenzoate. 4,5-Dihydroxyphthalate <=> 3,4-Dihydroxybenzoate + CO2 (R01635, EC 4.1.1.55). Catalysed by 4,5-dihydroxyphthalate decarboxylase: UC34_07275.
Thiosulfate <=> Sulfate. Thiosulfate + 5 H2O + 8 Ferricytochrome c <=> 2 Sulfate + 8 Ferrocytochrome c + 10 H+ (R10151). Catalysed by L-cysteine S-thiosulfotransferase: UC34_23580; L-cysteine S-thiosulfotransferase: UC34_23575; S-sulfosulfanyl-L-cysteine sulfohydrolase: UC34_23565; sulfane dehydrogenase subunit SoxC: UC34_23605; sulfur-oxidizing protein SoxY: UC34_23590; sulfur-oxidizing protein SoxZ: UC34_23585; S-disulfanyl-L-cysteine oxidoreductase SoxD: UC34_23600.
Hydrogen sulfide <=> Sulfur. Hydrogen sulfide + 2 Ferricytochrome c <=> Sulfur + 2 Ferrocytochrome c + 2 H+ (R09499, EC 1.8.2.3). Catalysed by sulfide dehydrogenase [flavocytochrome c] flavoprotein chain: UC34_23620.
Acetaldehyde <=> Acetate. Acetaldehyde + NAD+ + H2O <=> Acetate + NADH + H+ (R00710, EC 1.2.1.3). Catalysed by aldehyde dehydrogenase (NAD+): UC34_06650, UC34_11385, UC34_17115.
Acetaldehyde <=> Acetate. Acetaldehyde + NADP+ + H2O <=> Acetate + NADPH + H+ (R00711, EC 1.2.1.-). Catalysed by aldehyde dehydrogenase: UC34_22290.
Glycolate <=> Glyoxylate. Glycolate + NADP+ <=> Glyoxylate + NADPH + H+ (R00465, EC 1.1.1.79). Catalysed by glyoxylate/hydroxypyruvate/2-ketogluconate reductase: UC34_04565, UC34_20335; glyoxylate/hydroxypyruvate reductase: UC34_02080, UC34_03500, UC34_05125.
Glycolate <=> Glyoxylate. Glycolate + Oxygen <=> Glyoxylate + Hydrogen peroxide (R00475, EC 1.1.3.15). Catalysed by glycolate dehydrogenase FAD-linked subunit: UC34_19795, UC34_20385; glycolate dehydrogenase FAD-binding subunit: UC34_19805, UC34_20390; glycolate dehydrogenase iron-sulfur subunit: UC34_20395.
Glycolate <=> Glyoxylate. Glycolate + Acceptor <=> Glyoxylate + Reduced acceptor (R00476, EC 1.1.99.14). Catalysed by glycolate dehydrogenase FAD-linked subunit: UC34_19795, UC34_20385; glycolate dehydrogenase FAD-binding subunit: UC34_19805, UC34_20390; glycolate dehydrogenase iron-sulfur subunit: UC34_20395.
Succinate + 2-Hydroxy-2,4-pentadienoate <=> 2-Hydroxy-6-oxonona-2,4-diene-1,9-dioate. 2-Hydroxy-2,4-pentadienoate + Succinate <=> 2-Hydroxy-6-oxonona-2,4-diene-1,9-dioate + H2O (R02603, EC 3.7.1.14). Catalysed by 2-hydroxy-6-oxonona-2,4-dienedioate hydrolase: UC34_22425.
Succinate <=> Succinyl-CoA. Succinyl-CoA + Acetate <=> Acetyl-CoA + Succinate (R10343, EC 2.8.3.18). Catalysed by succinyl-CoA:acetate CoA-transferase: UC34_15895.
Fumarate + Acetoacetate <=> 4-Fumarylacetoacetate. Acetoacetate + Fumarate <=> 4-Fumarylacetoacetate + H2O (R01364, EC 3.7.1.2). Catalysed by fumarylacetoacetase: UC34_13440; fumarylacetoacetate (FAA) hydrolase: UC34_02335.
(S)-Malate <=> Glyoxylate. (S)-Malate + CoA <=> Acetyl-CoA + H2O + Glyoxylate (R00472, EC 2.3.3.9). Catalysed by malate synthase: UC34_00535, UC34_10905.
Pyruvate <=> Phosphoenolpyruvate. ATP + Pyruvate <=> ADP + Phosphoenolpyruvate (R00200, EC 2.7.1.40). Catalysed by pyruvate kinase: UC34_18065.
Phosphoenolpyruvate <=> 3-Phosphonopyruvate (R00661, EC 5.4.2.9). Catalysed by phosphoenolpyruvate phosphomutase: UC34_07420.
3-Phosphonopyruvate <=> Phosphonoacetaldehyde. 3-Phosphonopyruvate <=> Phosphonoacetaldehyde + CO2 (R04053, EC 4.1.1.82). Catalysed by phosphonopyruvate decarboxylase: UC34_07415.
Phosphonoacetaldehyde <=> Phosphonoacetate. Phosphonoacetaldehyde + NAD+ + H2O <=> Phosphonoacetate + NADH + H+ (R04251, EC 1.2.1.-). Catalysed by phosphonoacetaldehyde dehydrogenase: UC34_03110.
Phosphonoacetate <=> Acetate. Phosphonoacetate + H2O <=> Acetate + Orthophosphate (R00318, EC 3.11.1.2). Catalysed by phosphonoacetate hydrolase: UC34_03105.
Pyruvate <=> Acetyl-CoA. Pyruvate + CoA + NAD+ <=> Acetyl-CoA + CO2 + NADH + H+ (R00209, EC 1.2.1.104). Catalysed by pyruvate dehydrogenase E1 component: UC34_09930; dihydrolipoyl dehydrogenase: UC34_09945, UC34_14525; pyruvate dehydrogenase E2 component (dihydrolipoyllysine-residue acetyltransferase): UC34_09935.
Pyruvate + Succinate semialdehyde <=> 2,4-Dihydroxyhept-2-enedioate. Succinate semialdehyde + Pyruvate <=> 2,4-Dihydroxyhept-2-enedioate (R01647, EC 4.1.2.52). Catalysed by 4-hydroxy-2-oxoheptanedioate aldolase: UC34_23090.
Succinate semialdehyde <=> Succinate. Succinate semialdehyde + NAD+ + H2O <=> Succinate + NADH + H+ (R00713, EC 1.2.1.16). Catalysed by succinate-semialdehyde dehydrogenase / glutarate-semialdehyde dehydrogenase: gabD, UC34_12600.
Succinate semialdehyde <=> Succinate. Succinate semialdehyde + NADP+ + H2O <=> Succinate + NADPH + H+ (R00714, EC 1.2.1.16, 1.2.1.79). Catalysed by succinate-semialdehyde dehydrogenase / glutarate-semialdehyde dehydrogenase: gabD, UC34_12600.
(S)-3-Hydroxybutanoyl-CoA <=> Acetoacetyl-CoA. (S)-3-Hydroxybutanoyl-CoA + NADP+ <=> Acetoacetyl-CoA + NADPH + H+ (R01976, EC 1.1.1.157). Catalysed by 3-hydroxybutyryl-CoA dehydrogenase: UC34_02035, UC34_09270.
2-Hydroxymuconate semialdehyde <=> 3-Carboxy-2-hydroxymuconate semialdehyde. 2-Hydroxymuconate semialdehyde + CO2 <=> 3-Carboxy-2-hydroxymuconate semialdehyde (R02763, EC 4.1.1.-). Catalysed by HCOMODA/2-hydroxy-3-carboxy-muconic semialdehyde decarboxylase: UC34_03375.
Oxaloacetate <=> Phosphoenolpyruvate. GTP + Oxaloacetate <=> GDP + Phosphoenolpyruvate + CO2 (R00431, EC 4.1.1.32). Catalysed by phosphoenolpyruvate carboxykinase (GTP): UC34_00800.
Oxaloacetate <=> Phosphoenolpyruvate. ITP + Oxaloacetate <=> IDP + Phosphoenolpyruvate + CO2 (R00726, EC 4.1.1.32). Catalysed by phosphoenolpyruvate carboxykinase (GTP): UC34_00800.
Adipyl-CoA <=> 5-Carboxy-2-pentenoyl-CoA. Adipyl-CoA + FAD <=> 5-Carboxy-2-pentenoyl-CoA + FADH2 (R06943, EC 1.3.99.-). Catalysed by acyl-CoA dehydrogenase: UC34_18450.
L-Glutamate <=> L-Glutamine. 2 L-Glutamate + NADP+ <=> L-Glutamine + 2-Oxoglutarate + NADPH + H+ (R00114, EC 1.4.1.13). Catalysed by glutamate synthase (NADPH) large chain: UC34_22720; glutamate synthase (NADPH) small chain: gltD.
L-Glutamate <=> 2-Oxoglutarate. L-Glutamate + NAD+ + H2O <=> 2-Oxoglutarate + Ammonia + NADH + H+ (R00243, EC 1.4.1.2, 1.4.1.3). Catalysed by glutamate dehydrogenase (NAD(P)+): UC34_04435; glutamate dehydrogenase: UC34_16715.
2-Oxoglutarate <=> Succinyl-CoA. 2-Oxoglutarate + CoA + NAD+ <=> Succinyl-CoA + CO2 + NADH + H+ (R08549, EC 1.2.1.105). Catalysed by 2-oxoglutarate dehydrogenase E1 component: UC34_14535; dihydrolipoyl dehydrogenase: UC34_09945, UC34_14525; 2-oxoglutarate dehydrogenase E2 component (dihydrolipoamide succinyltransferase): UC34_14530.
L-Glutamate <=> L-Glutamyl-tRNA(Glu). tRNA(Glu) + L-Glutamate + ATP <=> L-Glutamyl-tRNA(Glu) + Diphosphate + AMP (R05578, EC 6.1.1.17). Catalysed by glutamyl-tRNA synthetase: UC34_09525.
L-Glutamyl-tRNA(Glu) <=> (S)-4-Amino-5-oxopentanoate. L-Glutamyl-tRNA(Glu) + NADPH + H+ <=> (S)-4-Amino-5-oxopentanoate + tRNA(Glu) + NADP+ (R04109, EC 1.2.1.70). Catalysed by glutamyl-tRNA reductase: UC34_22090.
(S)-4-Amino-5-oxopentanoate <=> 5-Aminolevulinate. 5-Aminolevulinate <=> (S)-4-Amino-5-oxopentanoate (R02272, EC 5.4.3.8). Catalysed by glutamate-1-semialdehyde 2,1-aminomutase: UC34_05830.
5-Aminolevulinate <=> Porphobilinogen. 2 5-Aminolevulinate <=> Porphobilinogen + 2 H2O (R00036, EC 4.2.1.24). Catalysed by porphobilinogen synthase: UC34_22825.
Porphobilinogen <=> Hydroxymethylbilane. 4 Porphobilinogen + H2O <=> Hydroxymethylbilane + 4 Ammonia (R00084, EC 2.5.1.61). Catalysed by hydroxymethylbilane synthase: UC34_06605.
Uroporphyrinogen III <=> Precorrin 2. 2 S-Adenosyl-L-methionine + Uroporphyrinogen III <=> 2 S-Adenosyl-L-homocysteine + Precorrin 2 (R03194, EC 2.1.1.107). Catalysed by uroporphyrin-III C-methyltransferase: UC34_18430, UC34_25410.
Isocitrate <=> Glyoxylate. Isocitrate <=> Succinate + Glyoxylate (R00479, EC 4.1.3.1). Catalysed by isocitrate/methylisocitrate lyase: UC34_10890.
3-Phospho-D-glycerate <=> 3-Phosphonooxypyruvate. 3-Phospho-D-glycerate + NAD+ <=> 3-Phosphonooxypyruvate + NADH + H+ (R01513, EC 1.1.1.95). Catalysed by D-3-phosphoglycerate dehydrogenase / 2-oxoglutarate reductase: UC34_00795.
Glycerone phosphate <=> Methylglyoxal. Glycerone phosphate <=> Methylglyoxal + Orthophosphate (R01016, EC 4.2.3.3). Catalysed by methylglyoxal synthase: UC34_18765.
D-Ribose 5-phosphate <=> 5-Phospho-alpha-D-ribose 1-diphosphate. ATP + D-Ribose 5-phosphate <=> AMP + 5-Phospho-alpha-D-ribose 1-diphosphate (R01049, EC 2.7.6.1). Catalysed by ribose-phosphate pyrophosphokinase: UC34_02870.
N6-Hydroxy-L-lysine <=> N6-Acetyl-N6-hydroxy-L-lysine. Acetyl-CoA + N6-Hydroxy-L-lysine <=> CoA + N6-Acetyl-N6-hydroxy-L-lysine (R03168, EC 2.3.1.102). Catalysed by acetyl CoA:N6-hydroxylysine acetyl transferase: UC34_15490.
D-Lysine <=> 6-Amino-2-oxohexanoate. D-Lysine + 2-Oxo acid <=> 6-Amino-2-oxohexanoate + D-Amino acid (R02851, EC 2.6.1.21). Catalysed by D-alanine transaminase: UC34_02455.
Delta1-Piperideine-2-carboxylate <=> L-Pipecolate. L-Pipecolate + NAD+ <=> Delta1-Piperideine-2-carboxylate + NADH + H+ (R02201, EC 1.5.1.1). Catalysed by 1-piperideine-2-carboxylate/1-pyrroline-2-carboxylate reductase [NAD(P)H]: UC34_24400.
L-Serine <=> O-Acetyl-L-serine. L-Serine + Acetyl-CoA <=> O-Acetyl-L-serine + CoA (R00586, EC 2.3.1.30). Catalysed by serine O-acetyltransferase: UC34_09540, UC34_12705.
L-Serine <=> 5,10-Methylenetetrahydromethanopterin. L-Serine + 5,6,7,8-Tetrahydromethanopterin <=> 5,10-Methylenetetrahydromethanopterin + Glycine + H2O (R09099, EC 2.1.2.1). Catalysed by glycine hydroxymethyltransferase: glyA.
2-Phospho-D-glycerate <=> 3-Phospho-D-glycerate (R01518, EC 5.4.2.11). Catalysed by 2,3-bisphosphoglycerate-dependent phosphoglycerate mutase: gpmA (UC34_02615); 2,3-bisphosphoglycerate-dependent phosphoglycerate mutase: UC34_04535.
alpha-D-Glucose 6-phosphate <=> beta-D-Fructose 6-phosphate (R02740, EC 5.3.1.9). Catalysed by glucose-6-phosphate isomerase: UC34_13840.
Homogentisate <=> 4-Maleylacetoacetate. Homogentisate + Oxygen <=> 4-Maleylacetoacetate (R02519, EC 1.13.11.5). Catalysed by homogentisate 1,2-dioxygenase: UC34_13445.
4-Maleylacetoacetate <=> 4-Fumarylacetoacetate (R03181, EC 5.2.1.2). Catalysed by maleylacetoacetate isomerase: UC34_02810, UC34_03455.
2,5-Dihydroxybenzoate <=> Maleylpyruvate. 2,5-Dihydroxybenzoate + Oxygen <=> Maleylpyruvate (R02656, EC 1.13.11.4). Catalysed by gentisate 1,2-dioxygenase: UC34_03465, UC34_07985.
3-Fumarylpyruvate <=> Fumarate + Pyruvate. 3-Fumarylpyruvate + H2O <=> Fumarate + Pyruvate (R01085, EC 3.7.1.20). Catalysed by fumarylpyruvate hydrolase: UC34_03460, UC34_15740.
4-Hydroxybenzoate <=> Phenol. 4-Hydroxybenzoate <=> Phenol + CO2 (R01238, EC 4.1.1.61). Catalysed by flavin prenyltransferase: UC34_22110.
3,4-Dihydroxybenzoate <=> 3-Carboxy-cis,cis-muconate. 3,4-Dihydroxybenzoate + Oxygen <=> 3-Carboxy-cis,cis-muconate (R01631, EC 1.13.11.3). Catalysed by protocatechuate 3,4-dioxygenase, alpha subunit: UC34_05450; protocatechuate 3,4-dioxygenase, beta subunit: UC34_05445.
Formate <=> CO2. Formate + NAD+ <=> H+ + CO2 + NADH (R00519, EC 1.17.1.9). Catalysed by formate dehydrogenase major subunit: UC34_07750, UC34_07940, UC34_07945, UC34_11525; formate dehydrogenase iron-sulfur subunit: UC34_07755, UC34_07950, UC34_11520; formate dehydrogenase subunit delta: UC34_07745, UC34_11535; formate dehydrogenase subunit gamma: UC34_07760, UC34_07955, UC34_11515.
4-Hydroxybenzoate <=> 3,4-Dihydroxybenzoate. 4-Hydroxybenzoate + Oxygen + NADPH + H+ <=> 3,4-Dihydroxybenzoate + NADP+ + H2O (R01298, EC 1.14.13.2). Catalysed by p-hydroxybenzoate 3-monooxygenase: UC34_05475.
Benzoyl-CoA <=> 2,3-Epoxy-2,3-dihydrobenzoyl-CoA. Benzoyl-CoA + NADPH + H+ + Oxygen <=> 2,3-Epoxy-2,3-dihydrobenzoyl-CoA + NADP+ + H2O (R09555, EC 1.14.13.208). Catalysed by benzoyl-CoA 2,3-epoxidase subunit A: UC34_17185; benzoyl-CoA 2,3-epoxidase subunit B: UC34_17190.
4-Hydroxybenzoate <=> 4-Hydroxybenzoyl-CoA. 4-Hydroxybenzoyl-CoA + H2O <=> 4-Hydroxybenzoate + CoA (R01301, EC 3.1.2.23). Catalysed by 4-hydroxybenzoyl-CoA thioesterase: UC34_16565.
Benzoate <=> Benzoyl-CoA. ATP + Benzoate + CoA <=> AMP + Diphosphate + Benzoyl-CoA (R01422, EC 6.2.1.25). Catalysed by benzoate-CoA ligase: UC34_17215.
2,3-Dihydroxybenzoate <=> 3-Carboxy-2-hydroxymuconate semialdehyde. 2,3-Dihydroxybenzoate + Oxygen <=> 3-Carboxy-2-hydroxymuconate semialdehyde (R01507, EC 1.13.11.14). Catalysed by 2,3-dihydroxy-p-cumate/2,3-dihydroxybenzoate 3,4-dioxygenase: UC34_03370.
3-Hydroxybenzoate <=> 2,5-Dihydroxybenzoate. 3-Hydroxybenzoate + Oxygen + NADH + H+ <=> 2,5-Dihydroxybenzoate + NAD+ + H2O (R02589, EC 1.14.13.24). Catalysed by 3-hydroxybenzoate 6-monooxygenase: UC34_03450.
2,3-Dihydroxytoluene <=> 2-Hydroxy-6-keto-2,4-heptadienoate. 2,3-Dihydroxytoluene + Oxygen <=> 2-Hydroxy-6-keto-2,4-heptadienoate (R04089, EC 1.13.11.2). Catalysed by catechol 2,3-dioxygenase: UC34_07145.
S-(Hydroxymethyl)glutathione <=> S-Formylglutathione. S-(Hydroxymethyl)glutathione + NAD+ <=> S-Formylglutathione + NADH + H+ (R06983, EC 1.1.1.284). Catalysed by S-(hydroxymethyl)glutathione dehydrogenase / alcohol dehydrogenase: UC34_20585.
S-Formylglutathione <=> Formate. S-Formylglutathione + H2O <=> Formate + Glutathione (R00527, EC 3.1.2.12). Catalysed by S-formylglutathione hydrolase: UC34_10215.
3-Hydroxybenzaldehyde <=> 3-Hydroxybenzoate. 3-Hydroxybenzaldehyde + NAD+ + H2O <=> 3-Hydroxybenzoate + NADH + H+ (R07667, EC 1.2.1.28). Catalysed by benzaldehyde dehydrogenase (NAD): UC34_01345.
4-Hydroxybenzaldehyde <=> 4-Hydroxybenzoate. 4-Hydroxybenzaldehyde + NAD+ + H2O <=> 4-Hydroxybenzoate + NADH + H+ (R01293, EC 1.2.1.28). Catalysed by benzaldehyde dehydrogenase (NAD): UC34_01345.
D-Gluconic acid <=> 6-Phospho-D-gluconate. ATP + D-Gluconic acid <=> ADP + 6-Phospho-D-gluconate (R01737, EC 2.7.1.12). Catalysed by gluconokinase: UC34_04590.
D-Gluconic acid <=> 2-Keto-D-gluconic acid. D-Gluconic acid + NADP+ <=> 2-Keto-D-gluconic acid + NADPH + H+ (R01739, EC 1.1.1.215). Catalysed by glyoxylate/hydroxypyruvate/2-ketogluconate reductase: UC34_04565, UC34_20335.
D-Gluconic acid <=> 2-Keto-D-gluconic acid. D-Gluconic acid + FAD <=> 2-Keto-D-gluconic acid + FADH2 (R01741, EC 1.1.99.3). Catalysed by gluconate 2-dehydrogenase alpha chain: UC34_08395; gluconate 2-dehydrogenase gamma chain: UC34_08390; gluconate 2-dehydrogenase (acceptor) , cytochrome c subunit: UC34_08400.
L-Aspartate 4-semialdehyde <=> (2S,4S)-4-Hydroxy-2,3,4,5-tetrahydrodipicolinate. L-Aspartate 4-semialdehyde + Pyruvate <=> (2S,4S)-4-Hydroxy-2,3,4,5-tetrahydrodipicolinate + H2O (R10147, EC 4.3.3.7). Catalysed by 4-hydroxy-tetrahydrodipicolinate synthase: UC34_05865, UC34_06675, UC34_09075, UC34_12945.
(2S,3S)-2-Acetamido-3-hydroxy-4-aminobutyrate <=> 4-Amino-L-allothreonine. (2S,3S)-2-Acetamido-3-hydroxy-4-aminobutyrate + H2O <=> 4-Amino-L-allothreonine + Acetate (R13639, EC 3.5.1.125). Catalysed by N2-acetyl-L-2,4-diaminobutanoate deacetylase: UC34_18660.
2-Oxohept-3-enedioate <=> 2,4-Dihydroxyhept-2-enedioate. 2-Oxohept-3-enedioate + H2O <=> 2,4-Dihydroxyhept-2-enedioate (R04132, EC 4.2.1.-). Catalysed by 2-oxo-hept-3-ene-1,7-dioate hydratase: UC34_23095.
3-Hydroxypimeloyl-CoA <=> 3-Oxopimeloyl-CoA. 3-Hydroxypimeloyl-CoA + NAD+ <=> 3-Oxopimeloyl-CoA + NADH + H+ (R05305, EC 1.1.1.35). Catalysed by 3-hydroxyacyl-CoA dehydrogenase: UC34_04405, UC34_13745.
3-Oxopimeloyl-CoA <=> Glutaryl-CoA. 3-Oxopimeloyl-CoA + CoA <=> Glutaryl-CoA + Acetyl-CoA (R05586, EC 2.3.1.16). Catalysed by acetyl-CoA acyltransferase: UC34_06780, UC34_06975, UC34_04410, UC34_12325.
Xanthine <=> Urate. Xanthine + NAD+ + H2O <=> Urate + NADH + H+ (R02103, EC 1.17.1.4). Catalysed by xanthine dehydrogenase small subunit: UC34_16875; xanthine dehydrogenase large subunit: UC34_16880.
5-Hydroxyisourate <=> 5-Hydroxy-2-oxo-4-ureido-2,5-dihydro-1H-imidazole-5-carboxylate. 5-Hydroxyisourate + H2O <=> 5-Hydroxy-2-oxo-4-ureido-2,5-dihydro-1H-imidazole-5-carboxylate (R06601, EC 3.5.2.17). Catalysed by 5-hydroxyisourate hydrolase: UC34_11340.
(S)-Allantoin <=> Allantoate. (S)-Allantoin + H2O <=> Allantoate (R02425, EC 3.5.2.5). Catalysed by allantoinase: UC34_11290.
Allantoate <=> (S)-Ureidoglycolate + Urea. Allantoate + H2O <=> (S)-Ureidoglycolate + Urea (R02422, EC 3.5.3.4). Catalysed by allantoicase: UC34_11300, UC34_16550.
Urea <=> HCO3- + Ammonia. Urea + 2 H2O <=> HCO3- + 2 Ammonia (R13420, EC 3.5.1.5). Catalysed by urease subunit alpha: UC34_01560; urease subunit beta: UC34_01565; urease subunit gamma: UC34_01575.
Ammonia <=> L-Glutamine. ATP + L-Glutamate + Ammonia <=> ADP + Orthophosphate + L-Glutamine (R00253, EC 6.3.1.2). Catalysed by glutamine synthetase: UC34_10320.
(S)-Ureidoglycine <=> (S)-Ureidoglycolate. (S)-Ureidoglycine + H2O <=> (S)-Ureidoglycolate + Ammonia (R05554, EC 3.5.3.26). Catalysed by (S)-ureidoglycine aminohydrolase: UC34_13020.
Urate <=> 5-Hydroxyisourate. Urate + NADH + H+ + Oxygen <=> 5-Hydroxyisourate + NAD+ + H2O (R09514, EC 1.14.13.113). Catalysed by FAD-dependent urate hydroxylase: UC34_18295.
Acrylic acid <=> Acrylamide. Acrylic acid + Ammonia <=> Acrylamide + H2O (R05551, EC 3.5.1.4). Catalysed by amidase: amiE (UC34_00185), UC34_13140, UC34_17680.
O-Succinyl-L-homoserine + Hydrogen sulfide <=> L-Homocysteine + Succinate (R01288, EC 2.5.1.-). Catalysed by O-succinylhomoserine sulfhydrylase: UC34_09470.
Hydrogen sulfide <=> Polysulfide. n Hydrogen sulfide + n Quinone <=> Polysulfide + n Hydroquinone (R10152, EC 1.8.5.4). Catalysed by sulfide:quinone oxidoreductase: UC34_11415.
3-Oxoadipate <=> 3-Oxoadipyl-CoA. Succinyl-CoA + 3-Oxoadipate <=> Succinate + 3-Oxoadipyl-CoA (R02990, EC 2.8.3.6). Catalysed by 3-oxoadipate CoA-transferase, alpha subunit: UC34_03840; 3-oxoadipate CoA-transferase, beta subunit: UC34_03835.
Anthranilate <=> Anthraniloyl-CoA. ATP + Anthranilate + CoA <=> AMP + Diphosphate + Anthraniloyl-CoA (R00982, EC 6.2.1.32). Catalysed by 2-aminobenzoate-CoA ligase: UC34_16570.
Anthraniloyl-CoA <=> 2-Amino-5-oxocyclohex-1-enecarbonyl-CoA. Anthraniloyl-CoA + Oxygen + 2 NADH + 2 H+ <=> 2-Amino-5-oxocyclohex-1-enecarbonyl-CoA + H2O + 2 NAD+ (R03998, EC 1.14.13.40). Catalysed by anthraniloyl-CoA monooxygenase: UC34_16590.
Anthraniloyl-CoA <=> 2-Amino-5-oxocyclohex-1-enecarbonyl-CoA. Anthraniloyl-CoA + Oxygen + 2 NADPH + 2 H+ <=> 2-Amino-5-oxocyclohex-1-enecarbonyl-CoA + H2O + 2 NADP+ (R03999, EC 1.14.13.40). Catalysed by anthraniloyl-CoA monooxygenase: UC34_16590.
Thiosulfate <=> Sulfite. Thiosulfate + Cyanide ion <=> Sulfite + Thiocyanate (R01931, EC 2.8.1.1). Catalysed by thiosulfate/3-mercaptopyruvate sulfurtransferase: UC34_16005, UC34_16365.
Parapyruvate <=> Pyruvate. Parapyruvate <=> 2 Pyruvate (R00008, EC 4.1.3.17). Catalysed by 4-hydroxy-4-methyl-2-oxoglutarate aldolase: UC34_01415.
D-Glucose 1-phosphate <=> UDP-glucose. UTP + D-Glucose 1-phosphate <=> Diphosphate + UDP-glucose (R00289, EC 2.7.7.9). Catalysed by UTP--glucose-1-phosphate uridylyltransferase: UC34_16065.
UDP-glucose <=> UDP-glucuronate. UDP-glucose + H2O + 2 NAD+ <=> UDP-glucuronate + 2 NADH + 2 H+ (R00286, EC 1.1.1.22). Catalysed by UDPglucose 6-dehydrogenase: UC34_06370.
4-Carboxy-4-hydroxy-2-oxoadipate <=> Pyruvate + Oxaloacetate. 4-Carboxy-4-hydroxy-2-oxoadipate <=> Oxaloacetate + Pyruvate (R00350, EC 4.1.3.17). Catalysed by 4-hydroxy-4-methyl-2-oxoglutarate aldolase: UC34_01415.
O-Phospho-L-serine <=> L-Serine. O-Phospho-L-serine + H2O <=> L-Serine + Orthophosphate (R00582, EC 3.1.3.3). Catalysed by phosphoserine phosphatase: UC34_14290.
Ethanol <=> Acetaldehyde. Ethanol + NAD+ <=> Acetaldehyde + NADH + H+ (R00754, EC 1.1.1.1). Catalysed by S-(hydroxymethyl)glutathione dehydrogenase / alcohol dehydrogenase: UC34_20585; alcohol dehydrogenase, propanol-preferring: UC34_25075; alcohol dehydrogenase: UC34_22295.
D-Fructose 1-phosphate <=> Glycerone phosphate. D-Fructose 1-phosphate <=> Glycerone phosphate + D-Glyceraldehyde (R02568, EC 4.1.2.13). Catalysed by fructose-bisphosphate aldolase, class II: UC34_18060.
alpha-D-Glucose <=> beta-D-Glucose (R01602, EC 5.1.3.3). Catalysed by aldose 1-epimerase: UC34_21550.
beta-D-Glucose <=> D-Glucono-1,5-lactone. beta-D-Glucose + NAD+ <=> D-Glucono-1,5-lactone + NADH + H+ (R01520, EC 1.1.1.47). Catalysed by glucose 1-dehydrogenase: UC34_16540.
beta-D-Glucose <=> D-Glucono-1,5-lactone. beta-D-Glucose + NADP+ <=> D-Glucono-1,5-lactone + NADPH + H+ (R01521, EC 1.1.1.47). Catalysed by glucose 1-dehydrogenase: UC34_16540.
beta-D-Glucose <=> beta-D-Glucose 6-phosphate. ATP + beta-D-Glucose <=> ADP + beta-D-Glucose 6-phosphate (R01600, EC 2.7.1.2). Catalysed by glucokinase: UC34_05890.
alpha-D-Glucose <=> alpha-D-Glucose 6-phosphate. ATP + alpha-D-Glucose <=> ADP + alpha-D-Glucose 6-phosphate (R01786, EC 2.7.1.2). Catalysed by glucokinase: UC34_05890.
D-Glucose 1-phosphate <=> alpha-D-Glucose 6-phosphate (R00959, EC 5.4.2.2). Catalysed by phosphomannomutase / phosphoglucomutase: UC34_20870.
Butanal <=> Butanoyl-CoA. Butanal + CoA + NAD+ <=> Butanoyl-CoA + NADH + H+ (R01172, EC 1.2.1.10). Catalysed by acetaldehyde dehydrogenase: UC34_07490.
Butanoyl-CoA <=> Crotonoyl-CoA. Butanoyl-CoA + NAD+ <=> Crotonoyl-CoA + NADH + H+ (R01171, EC 1.3.1.44). Catalysed by enoyl-[acyl-carrier protein] reductase / trans-2-enoyl-CoA reductase (NAD+): UC34_17785.
Benzoyl phosphate <=> Benzoate. Benzoyl phosphate + H2O <=> Benzoate + Orthophosphate (R01421, EC 3.6.1.7). Catalysed by acylphosphatase: UC34_13575, UC34_22180.
4-Pyridoxate <=> 2-Methyl-3-hydroxy-5-formylpyridine-4-carboxylate. 4-Pyridoxate + Acceptor <=> 2-Methyl-3-hydroxy-5-formylpyridine-4-carboxylate + Reduced acceptor (R02993, EC 1.1.99.42). Catalysed by 4-pyridoxate dehydrogenase: UC34_08025.
Pyridoxamine <=> Pyridoxal. Pyridoxamine + H2O + Oxygen <=> Pyridoxal + Ammonia + Hydrogen peroxide (R01710, EC 1.4.3.5). Catalysed by pyridoxamine 5'-phosphate oxidase: UC34_17770.
Pyridoxine <=> Pyridoxal. Pyridoxine + Oxygen <=> Pyridoxal + Hydrogen peroxide (R01711, EC 1.4.3.5). Catalysed by pyridoxamine 5'-phosphate oxidase: UC34_17770.
L-Homoserine <=> O-Phospho-L-homoserine. ATP + L-Homoserine <=> ADP + O-Phospho-L-homoserine (R01771, EC 2.7.1.39). Catalysed by homoserine kinase type II: UC34_16045.

The pathway described above: Microbial metabolism in diverse environments - Pandoraea vervacti
KEGG pathway pve01120
